One subsystem of AGORA2 Citrobacter nov ERR2221352, a genome-scale metabolic model of Citrobacter nov ERR2221352, version 2.01: 67 reactions and 42 genes.

reaction | equation | compartment | EC | gene rule | PMID
2,3-Cyclic UMP 3-nucleotidohydrolase | 2,3-cyclic UMP(1-) + H2O -> 3-UMP(2-) + H+ | cytosol | 3.1.4.16 | ERR2221352.contigs.RAST.CDS.2718 | -
2,3-Cyclic CMP 3-nucleotidohydrolase | 2,3-Cyclic CMP + H2O -> 3-cmp + H+ | cytosol | 3.1.4.16 | ERR2221352.contigs.RAST.CDS.2718 | -
2,3-Cyclic AMP 3-nucleotidohydrolase | 2,3-Cyclic AMP + H2O -> 3-AMP(2-) + H+ | cytosol | 3.1.4.16 | ERR2221352.contigs.RAST.CDS.2718 | -
2,3-Cyclic GMP 3-nucleotidohydrolase | 2,3-Cyclic GMP + H2O -> 3-GMP + H+ | cytosol | 3.1.4.16 | ERR2221352.contigs.RAST.CDS.2718 | -
Adenylate Kinase | AMP + ATP <-> 2 ADP | cytosol | 2.7.4.3 | ERR2221352.contigs.RAST.CDS.2108 | -
adenylate kinase (Inorganic triphosphate) | AMP + triphosphate(5-) <-> ADP + Diphosphate | cytosol | 2.7.4.3 | ERR2221352.contigs.RAST.CDS.2108 | -
Adenylate Cyclase | ATP -> 3,5-cyclic AMP(1-) + Diphosphate | cytosol | 4.6.1.1 | (ERR2221352.contigs.RAST.CDS.3519 or ERR2221352.contigs.RAST.CDS.308) or (ERR2221352.contigs.RAST.CDS.308 or ERR2221352.contigs.RAST.CDS.3519) | -
ADPribose Diphosphatase | ADPribose + H2O -> AMP + 2 H+ + alpha-D-Ribose 5-phosphate | cytosol | 3.6.1.13 | ERR2221352.contigs.RAST.CDS.3537 | -
AMP nucleosidase | AMP + H2O -> Adenine + alpha-D-Ribose 5-phosphate | cytosol | 3.2.2.4 | ERR2221352.contigs.RAST.CDS.2865 | -
Purine-Nucleoside Phosphorylase (Adenosine) | Adenosine + phosphate <-> Adenine + alpha-D-Ribose 1-phosphate | cytosol | 2.4.2.1 | (ERR2221352.contigs.RAST.CDS.2543 or ERR2221352.contigs.RAST.CDS.1621) or ERR2221352.contigs.RAST.CDS.4446 | -
Purine-Nucleoside Phosphorylase (Xanthosine) | phosphate + xanthosine <-> alpha-D-Ribose 1-phosphate + Xanthine | cytosol | 2.4.2.-, 2.4.2.1 | (ERR2221352.contigs.RAST.CDS.2543 or ERR2221352.contigs.RAST.CDS.1621) or ERR2221352.contigs.RAST.CDS.4446 | -
Ap4A hydrolase | P(1),P(4)-bis(5-adenosyl) tetraphosphate(4-) + H2O -> 2 ADP + 2 H+ | cytosol | 3.6.1.41 | ERR2221352.contigs.RAST.CDS.2471 | -
3, 5-Bisphosphate Nucleotidase | H2O + adenosine 3,5-bismonophosphate(4-) -> AMP + phosphate | cytosol | 3.1.3.7, 3.1.3.97 | ERR2221352.contigs.RAST.CDS.2717 | -
ATPcytidine 5-Phosphotransferase | ATP + Cytidine -> ADP + CMP + H+ | cytosol | 2.7.1.213, 2.7.1.48 | ERR2221352.contigs.RAST.CDS.4132 | -
cytidine kinase (GTP) | Cytidine + GTP -> CMP + GDP + H+ | cytosol | 2.7.1.213, 2.7.1.48 | ERR2221352.contigs.RAST.CDS.4132 | -
Cytidylate Kinase (CMP) | ATP + CMP <-> ADP + CDP | cytosol | 2.7.4.14, 2.7.4.25 | ERR2221352.contigs.RAST.CDS.1685 | -
Nucleoside-Diphosphate Kinase (ATP:CDP) | ATP + CDP <-> ADP + CTP | cytosol | 2.7.4.6 | ERR2221352.contigs.RAST.CDS.697 | -
dCTP deaminase | CTP + H2O + H+ -> Ammonium + UTP | cytosol | 3.5.4.13 | ERR2221352.contigs.RAST.CDS.4131 | -
CTP Synthase (NH3) | ATP + Ammonium + UTP -> ADP + CTP + 2 H+ + phosphate | cytosol | 6.3.4.2 | ERR2221352.contigs.RAST.CDS.3765 or ERR2221352.contigs.RAST.CDS.2954 | -
ribonucleoside-triphosphate reductase (CTP) | CTP + Reduced thioredoxin -> dCTP + H2O + Oxidized thioredoxin | cytosol | 1.17.4.2 | ERR2221352.contigs.RAST.CDS.2685 | -
dCTP deaminase | dCTP + H2O + H+ -> dUTP + Ammonium | cytosol | 3.5.4.13 | ERR2221352.contigs.RAST.CDS.4131 | -
Nucleoside-Diphosphate Kinase (ATP:dUDP) | ATP + dUDP <-> ADP + dUTP | cytosol | 2.7.4.6 | ERR2221352.contigs.RAST.CDS.697 | -
Nucleoside-Diphosphate Kinase (ATP:dCDP) | ATP + dCDP <-> ADP + dCTP | cytosol | 2.7.4.6 | ERR2221352.contigs.RAST.CDS.697 | -
UTPcytidine 5-phosphotransferase | Cytidine + UTP -> CMP + H+ + UDP | cytosol | 2.7.1.48 | ERR2221352.contigs.RAST.CDS.4132 | -
Nucleoside-Diphosphate Kinase (ATP:UDP) | ATP + UDP <-> ADP + UTP | cytosol | 2.7.4.6 | ERR2221352.contigs.RAST.CDS.697 | -
ribonucleoside-triphosphate reductase (UTP) | Reduced thioredoxin + UTP -> dUTP + H2O + Oxidized thioredoxin | cytosol | 1.17.4.2 | ERR2221352.contigs.RAST.CDS.2685 | -
Ribonucleoside-Diphosphate Reductase (CDP) | CDP + Reduced thioredoxin -> dCDP + H2O + Oxidized thioredoxin | cytosol | 1.17.4.1 | ERR2221352.contigs.RAST.CDS.4313 or (ERR2221352.contigs.RAST.CDS.461 and ERR2221352.contigs.RAST.CDS.460 and ERR2221352.contigs.RAST.CDS.462) or ERR2221352.contigs.RAST.CDS.4312 | -
Cytidylate Kinase (dCMP) | ATP + dCMP <-> ADP + dCDP | cytosol | 2.7.4.13, 2.7.4.14, 2.7.4.25 | ERR2221352.contigs.RAST.CDS.1685 | -
Deoxyguanylate Kinase (dGMP:ATP) | ATP + dGMP <-> ADP + dGDP | cytosol | 2.7.4.12, 2.7.4.13, 2.7.4.8 | ERR2221352.contigs.RAST.CDS.1329 or ERR2221352.contigs.RAST.CDS.584 | -
Nucleoside-Diphosphate Kinase (ATP:dGDP) | ATP + dGDP <-> ADP + dGTP | cytosol | 2.7.4.6 | ERR2221352.contigs.RAST.CDS.697 | -
Deoxyuridine Kinase (ATP:Deoxyuridine) | ATP + Deoxyuridine -> ADP + dUMP + H+ | cytosol | 2.7.1.145, 2.7.1.21 | ERR2221352.contigs.RAST.CDS.884 | -
Thymidylate Synthase | dUMP + 5,10-Methylenetetrahydrofolate -> 7,8-Dihydrofolate + dTMP | cytosol | 2.1.1.45 | ERR2221352.contigs.RAST.CDS.3706 | -
DTMP Kinase | ATP + dTMP -> ADP + dTDP | cytosol | 2.7.4.12, 2.7.4.13, 2.7.4.9 | ERR2221352.contigs.RAST.CDS.2860 | -
Nucleoside-Diphosphate Kinase (ATP:dTDP) | ATP + dTDP <-> ADP + dTTP | cytosol | 2.7.4.6 | ERR2221352.contigs.RAST.CDS.697 | -
Deoxyuridine Phosphorylase | Deoxyuridine + phosphate <-> 2-Deoxy-D-ribose 1-phosphate + uracil | cytosol | 2.4.2.1, 2.4.2.2, 2.4.2.3, 2.4.2.4 | ERR2221352.contigs.RAST.CDS.1621 or ERR2221352.contigs.RAST.CDS.2543 | -
guanosine-5-triphosphate,3-diphosphate diphosphatase | Guanosine 3-diphosphate 5-triphosphate + H2O -> H+ + phosphate + Guanosine 3,5-bis(diphosphate) | cytosol | 3.6.1.40 | ERR2221352.contigs.RAST.CDS.288 | -
guanosine-3,5-bis(diphosphate) 3-diphosphatase | H2O + Guanosine 3,5-bis(diphosphate) -> GDP + Diphosphate | cytosol | 3.1.7.2 | ERR2221352.contigs.RAST.CDS.1331 or ERR2221352.contigs.RAST.CDS.3763 | -
Inosine hydrolase | H2O + Inosine -> Hypoxanthine + D-ribose | cytosol | 3.2.2.8 | ERR2221352.contigs.RAST.CDS.2500 | -
Nucleoside-Diphosphate Kinase (ATP:GDP) | ATP + GDP <-> ADP + GTP | cytosol | 2.7.4.6 | ERR2221352.contigs.RAST.CDS.697 | -
5-Nucleotidase (dAMP) | dAMP(2-) + H2O -> 2-deoxyadenosine + phosphate | cytosol | 3.1.3.5, 3.1.3.89 | ERR2221352.contigs.RAST.CDS.2102 or ERR2221352.contigs.RAST.CDS.1556 | -
Deoxyadenosine Deaminase | 2-deoxyadenosine + H2O + H+ -> Deoxyinosine + Ammonium | cytosol | 3.5.4.4 | ERR2221352.contigs.RAST.CDS.3187 | -
5-Nucleotidase (AMP) | AMP + H2O -> Adenosine + phosphate | cytosol | 3.1.3.5 | ERR2221352.contigs.RAST.CDS.2102 or ERR2221352.contigs.RAST.CDS.1556 | -
5-Nucleotidase (dGMP) | dGMP + H2O -> Deoxyguanosine + phosphate | cytosol | 3.1.3.5, 3.1.3.89 | ERR2221352.contigs.RAST.CDS.2102 or ERR2221352.contigs.RAST.CDS.1556 | -
Ribonucleoside-Diphosphate Reductase (ADP) | ADP + Reduced thioredoxin -> dADP + H2O + Oxidized thioredoxin | cytosol | 1.17.4.1 | ERR2221352.contigs.RAST.CDS.4313 or (ERR2221352.contigs.RAST.CDS.461 and ERR2221352.contigs.RAST.CDS.462 and ERR2221352.contigs.RAST.CDS.460) or ERR2221352.contigs.RAST.CDS.4312 | -
guanylate kinase (GMPdATP) | dATP + GMP <-> dADP + GDP | cytosol | 2.7.4.8 | ERR2221352.contigs.RAST.CDS.584 or ERR2221352.contigs.RAST.CDS.1329 | -
Nucleoside-Diphosphate Kinase (ATP:dADP) | ATP + dADP <-> ADP + dATP | cytosol | 2.7.4.6 | ERR2221352.contigs.RAST.CDS.697 | -
ATP:AMP Phosphotransferase Ec:2.7.4.11 | ATP + dAMP(2-) <-> ADP + dADP | cytosol | 2.7.4.11 | ERR2221352.contigs.RAST.CDS.2108 | -
Ribonucleoside-Diphosphate Reductase (GDP) | GDP + Reduced thioredoxin -> dGDP + H2O + Oxidized thioredoxin | cytosol | 1.17.4.1 | ERR2221352.contigs.RAST.CDS.4313 or (ERR2221352.contigs.RAST.CDS.461 and ERR2221352.contigs.RAST.CDS.462 and ERR2221352.contigs.RAST.CDS.460) or ERR2221352.contigs.RAST.CDS.4312 | -
Ribonucleoside-Diphosphate Reductase (UDP) | Reduced thioredoxin + UDP -> dUDP + H2O + Oxidized thioredoxin | cytosol | 1.17.4.1 | ERR2221352.contigs.RAST.CDS.4313 or (ERR2221352.contigs.RAST.CDS.461 and ERR2221352.contigs.RAST.CDS.460 and ERR2221352.contigs.RAST.CDS.462) or ERR2221352.contigs.RAST.CDS.4312 | -
ribonucleoside-triphosphate reductase (ATP) | ATP + Reduced thioredoxin -> dATP + H2O + Oxidized thioredoxin | cytosol | 1.17.4.2 | ERR2221352.contigs.RAST.CDS.2685 | -
ribonucleoside-triphosphate reductase (GTP) | GTP + Reduced thioredoxin -> dGTP + H2O + Oxidized thioredoxin | cytosol | 1.17.4.2 | ERR2221352.contigs.RAST.CDS.2685 | -
Sulfate Adenylyltransferase | ATP + H+ + sulfate -> 5-adenylyl sulfate(2-) + Diphosphate | cytosol | 2.7.7.4 | ERR2221352.contigs.RAST.CDS.3776 or ERR2221352.contigs.RAST.CDS.3777 | -
Adenylyl-Sulfate Kinase | 5-adenylyl sulfate(2-) + ATP -> ADP + H+ + Phosphoadenosine phosphosulfate | cytosol | 2.7.1.25 | ERR2221352.contigs.RAST.CDS.3778 | -
Thymidine Kinase (ATP:Thymidine) | ATP + Thymidine -> ADP + dTMP + H+ | cytosol | 2.7.1.145, 2.7.1.21 | ERR2221352.contigs.RAST.CDS.884 | -
UMP Kinase | ATP + UMP <-> ADP + UDP | cytosol | 2.7.4.14, 2.7.4.22, 2.7.4.4 | - | -
Adenylosuccinate Synthase | L-aspartate + GTP + IMP -> N6-(1,2-Dicarboxyethyl)-AMP + GDP + 2 H+ + phosphate | cytosol | 6.3.4.4 | ERR2221352.contigs.RAST.CDS.2750 | -
ITPcytidine 5-phosphotransferase | Cytidine + ITP(3-) -> CMP + H+ + IDP(3-) | cytosol | 2.7.4.14 | ERR2221352.contigs.RAST.CDS.1685 | -
Nucleoside-Diphosphate Kinase (ATP:IDP) | ATP + IDP(3-) <-> ADP + ITP(3-) | cytosol | 2.7.4.6 | ERR2221352.contigs.RAST.CDS.697 | -
Guanylate Kinase (GMP:ATP) | ATP + GMP <-> ADP + GDP | cytosol | 2.7.4.8 | ERR2221352.contigs.RAST.CDS.584 or ERR2221352.contigs.RAST.CDS.1329 | -
GMP Reductase | GMP + 2 H+ + NADPH -> IMP + NADP+ + Ammonium | cytosol | 1.7.1.7 | ERR2221352.contigs.RAST.CDS.2416 | -
IMP Dehydrogenase | H2O + IMP + NAD+ -> H+ + NADH + Xanthosine 5-phosphate | cytosol | 1.1.1.205 | ERR2221352.contigs.RAST.CDS.712 | -
GMP Synthase | ATP + L-glutamine + H2O + Xanthosine 5-phosphate -> AMP + L-glutamate + GMP + 2 H+ + Diphosphate | cytosol | 6.3.5.2 | - | -
5-Nucleotidase (GMP) | GMP + H2O -> Guanosine + phosphate | cytosol | 3.1.3.5 | ERR2221352.contigs.RAST.CDS.1556 or ERR2221352.contigs.RAST.CDS.2102 | -
Guanosine ribohydrolase | Guanosine + H2O -> Guanine + D-ribose | cytosol | 3.2.2.1 | ERR2221352.contigs.RAST.CDS.2500 | -
guanosine kinase | ATP + Guanosine -> ADP + GMP + H+ | cytosol | 2.7.1.73 | ERR2221352.contigs.RAST.CDS.2105 | -
5-Nucleotidase (XMP) | H2O + Xanthosine 5-phosphate -> phosphate + xanthosine | cytosol | 3.1.3.5 | ERR2221352.contigs.RAST.CDS.2102 or ERR2221352.contigs.RAST.CDS.1556 | -
Xanthosine hydrolase | H2O + xanthosine -> D-ribose + Xanthine | cytosol | 3.2.2.8 | ERR2221352.contigs.RAST.CDS.2500 | -

Genes: ERR2221352.contigs.RAST.CDS.2718, ERR2221352.contigs.RAST.CDS.2108, ERR2221352.contigs.RAST.CDS.3519, ERR2221352.contigs.RAST.CDS.308, ERR2221352.contigs.RAST.CDS.3537, ERR2221352.contigs.RAST.CDS.3778, ERR2221352.contigs.RAST.CDS.2750, ERR2221352.contigs.RAST.CDS.2865, ERR2221352.contigs.RAST.CDS.2471, ERR2221352.contigs.RAST.CDS.2717, ERR2221352.contigs.RAST.CDS.3765, ERR2221352.contigs.RAST.CDS.2954, ERR2221352.contigs.RAST.CDS.4132, ERR2221352.contigs.RAST.CDS.1685, ERR2221352.contigs.RAST.CDS.3187, ERR2221352.contigs.RAST.CDS.4131, ERR2221352.contigs.RAST.CDS.1329, ERR2221352.contigs.RAST.CDS.584, ERR2221352.contigs.RAST.CDS.2860, ERR2221352.contigs.RAST.CDS.884, ERR2221352.contigs.RAST.CDS.1621, ERR2221352.contigs.RAST.CDS.2543, ERR2221352.contigs.RAST.CDS.2416, ERR2221352.contigs.RAST.CDS.2500, ERR2221352.contigs.RAST.CDS.2105, ERR2221352.contigs.RAST.CDS.288, ERR2221352.contigs.RAST.CDS.712, ERR2221352.contigs.RAST.CDS.697, ERR2221352.contigs.RAST.CDS.2102, ERR2221352.contigs.RAST.CDS.1556, ERR2221352.contigs.RAST.CDS.1331, ERR2221352.contigs.RAST.CDS.3763, ERR2221352.contigs.RAST.CDS.4446, ERR2221352.contigs.RAST.CDS.4313, ERR2221352.contigs.RAST.CDS.461, ERR2221352.contigs.RAST.CDS.462, ERR2221352.contigs.RAST.CDS.460, ERR2221352.contigs.RAST.CDS.4312, ERR2221352.contigs.RAST.CDS.2685, ERR2221352.contigs.RAST.CDS.3776, ERR2221352.contigs.RAST.CDS.3777, ERR2221352.contigs.RAST.CDS.3706

Subsystem: Nucleotide interconversion